Pathway: Metabolic pathways - Salmonella enterica subsp. enterica serovar Typhimurium 138736 (part 8 of 10)
KEGG pathway seni01100
Organism: Salmonella enterica subsp. enterica serovar Typhimurium 138736 (Prokaryotes > Bacteria > Enterobacteria > Salmonella)
The steps and any description are KEGG's general ones. This genome's genes are matched to them by orthology.

## Further reactions
* AMP <=> Adenine. AMP + H2O <=> Adenine + D-Ribose 5-phosphate (R00182, EC 3.2.2.4). Catalysed by AMP nucleosidase: CY43_10860; pyrimidine/purine-5'-nucleotide nucleosidase: CY43_15490.
* Adenosine <=> Adenine. Adenosine + Orthophosphate <=> Adenine + alpha-D-Ribose 1-phosphate (R01561, EC 2.4.2.1). Catalysed by purine-nucleoside phosphorylase: CY43_12960; purine-nucleoside phosphorylase: deoD; purine-nucleoside/S-methyl-5'-thioadenosine phosphorylase / adenosine deaminase: CY43_14170; purine/pyrimidine-nucleoside phosphorylase: CY43_02280.
* AMP <=> Adenine. AMP + Diphosphate <=> Adenine + 5-Phospho-alpha-D-ribose 1-diphosphate (R00190, EC 2.4.2.7). Catalysed by adenine phosphoribosyltransferase: CY43_02750.
* ATP <=> AMP. ATP + H2O <=> AMP + Diphosphate (R00087, EC 3.6.1.9). Catalysed by nucleoside triphosphate diphosphatase: mazG.
* ATP <=> 3',5'-Cyclic AMP. ATP <=> 3',5'-Cyclic AMP + Diphosphate (R00089, EC 4.6.1.1). Catalysed by adenylate cyclase, class 1: cyaA.
* 3',5'-Cyclic AMP <=> AMP. 3',5'-Cyclic AMP + H2O <=> AMP (R00191, EC 3.1.4.53). Catalysed by 3',5'-cyclic-AMP phosphodiesterase: CY43_16590.
* dATP <=> dADP. dATP + Pyruvate <=> dADP + Phosphoenolpyruvate (R01138, EC 2.7.1.40). Catalysed by pyruvate kinase: CY43_07010, CY43_09965.
* dADP <=> dAMP. ATP + dAMP <=> ADP + dADP (R01547, EC 2.7.4.3). Catalysed by adenylate kinase: adk.
* dAMP <=> Deoxyadenosine. dAMP + H2O <=> Deoxyadenosine + Orthophosphate (R02088, EC 3.1.3.5, 3.1.3.89). Catalysed by 5'-nucleotidase: CY43_03695; 5'/3'-nucleotidase: surE; 5'-nucleotidase: CY43_10765; 5'-deoxynucleotidase: CY43_12485.
* Deoxyadenosine <=> Deoxyinosine. Deoxyadenosine + H2O <=> Deoxyinosine + Ammonia (R02556, EC 3.5.4.4). Catalysed by adenosine deaminase: CY43_07450.
* Deoxyadenosine <=> Adenine. Deoxyadenosine + Orthophosphate <=> Adenine + 2-Deoxy-D-ribose 1-phosphate (R02557, EC 2.4.2.1). Catalysed by purine-nucleoside phosphorylase: CY43_12960; purine-nucleoside phosphorylase: deoD.
* ATP <=> dATP. ATP + Formate <=> dATP + CO2 + H2O (R11634, EC 1.1.98.6). Catalysed by ribonucleoside-triphosphate reductase (formate): CY43_23190.
* Sulfite <=> Hydrogen sulfide. Sulfite + 3 NADH + 3 H+ <=> Hydrogen sulfide + 3 NAD+ + 3 H2O (R10146). Catalysed by anaerobic sulfite reductase subunit C: CY43_13610; anaerobic sulfite reductase subunit A: CY43_13600; anaerobic sulfite reductase subunit B: CY43_13605.
* Dimethyl sulfide <=> Dimethyl sulfoxide. Dimethyl sulfide + Menaquinone + H2O <=> Dimethyl sulfoxide + Menaquinol (R09501, EC 1.8.5.3). Catalysed by anaerobic dimethyl sulfoxide reductase subunit A: CY43_04935, CY43_22465; anaerobic dimethyl sulfoxide reductase subunit B: CY43_04940, CY43_07625, CY43_22470; anaerobic dimethyl sulfoxide reductase subunit C: CY43_04945, CY43_22475.
* L-Methionine <=> L-Methionine S-oxide. L-Methionine + Thioredoxin disulfide + H2O <=> L-Methionine S-oxide + Thioredoxin (R02025, EC 1.8.4.14). Catalysed by L-methionine (R)-S-oxide reductase: CY43_09425.
* Cob(I)yrinate a,c diamide <=> Adenosyl cobyrinate a,c diamide. Cob(I)yrinate a,c diamide + ATP <=> Adenosyl cobyrinate a,c diamide + Triphosphate (R05220, EC 2.5.1.17). Catalysed by cob(I)alamin adenosyltransferase: CY43_08785.
* 1-(5'-Phosphoribosyl)-5-amino-4-imidazolecarboxamide <=> 5-Amino-4-imidazolecarboxyamide. 1-(5'-Phosphoribosyl)-5-amino-4-imidazolecarboxamide + Diphosphate <=> 5-Amino-4-imidazolecarboxyamide + 5-Phospho-alpha-D-ribose 1-diphosphate (R04378, EC 2.4.2.7). Catalysed by adenine phosphoribosyltransferase: CY43_02750.
* IMP <=> Inosine. ATP + Inosine <=> ADP + IMP (R01131, EC 2.7.1.73). Catalysed by inosine kinase: CY43_02790.
* Hypoxanthine <=> Deoxyinosine. Deoxyinosine + Orthophosphate <=> Hypoxanthine + 2-Deoxy-D-ribose 1-phosphate (R02748, EC 2.4.2.1). Catalysed by purine-nucleoside phosphorylase: CY43_12960; purine-nucleoside phosphorylase: deoD.
* IMP <=> Hypoxanthine. IMP + Diphosphate <=> Hypoxanthine + 5-Phospho-alpha-D-ribose 1-diphosphate (R01132, EC 2.4.2.8). Catalysed by hypoxanthine phosphoribosyltransferase: CY43_00855.
* IMP <=> GMP. IMP + Ammonia + NADP+ <=> GMP + NADPH + H+ (R01134, EC 1.7.1.7). Catalysed by GMP reductase: CY43_00705.
* Dimethylallyl diphosphate <=> tRNA containing 6-isopentenyladenosine. Dimethylallyl diphosphate + tRNA adenine <=> Diphosphate + tRNA containing 6-isopentenyladenosine (R01122, EC 2.5.1.75). Catalysed by tRNA dimethylallyltransferase: miaA (CY43_22735).
* 3-Methyl-2-oxobutanoic acid <=> L-Valine. L-Valine + Pyruvate <=> 3-Methyl-2-oxobutanoic acid + L-Alanine (R01215, EC 2.6.1.66). Catalysed by valine--pyruvate aminotransferase: avtA (CY43_19025); alanine-synthesizing transaminase: CY43_12480.
* 2-Oxobutanoate <=> Propanoyl-CoA. 2-Oxobutanoate + CoA <=> Propanoyl-CoA + Formate (R06987, EC 2.3.1.54). Catalysed by formate C-acetyltransferase: CY43_04975, CY43_16890.
* alpha-D-Glucose <=> D-Fructose (R00878, EC 5.3.1.5). Catalysed by xylose isomerase: CY43_19000.
* D-Fructose <=> D-Fructose 6-phosphate. ATP + D-Fructose <=> ADP + D-Fructose 6-phosphate (R00760, EC 2.7.1.4). Catalysed by fructokinase: CY43_02290.
* D-Fructose 1-phosphate <=> Glycerone phosphate. D-Fructose 1-phosphate <=> Glycerone phosphate + D-Glyceraldehyde (R02568, EC 4.1.2.13). Catalysed by fructose-bisphosphate aldolase, class II: CY43_16000; fructose-bisphosphate aldolase, class I: CY43_11525.
* D-Fructose 1-phosphate <=> D-Fructose 1,6-bisphosphate. ATP + D-Fructose 1-phosphate <=> ADP + D-Fructose 1,6-bisphosphate (R13203, EC 2.7.1.56). Catalysed by 1-phosphofructokinase: fruK (CY43_11850).
* D-Mannose <=> D-Mannose 6-phosphate. Protein N(pi)-phospho-L-histidine + D-Mannose <=> Protein histidine + D-Mannose 6-phosphate (R02630, EC 2.7.1.191). Catalysed by mannose PTS system EIIA component: CY43_03170; mannose PTS system EIIAB component: CY43_09340; mannose PTS system EIIC component: CY43_09345; mannose PTS system EIID component: CY43_09350.
* D-Fructose <=> D-Fructose 1-phosphate. Protein N(pi)-phospho-L-histidine + D-Fructose <=> Protein histidine + D-Fructose 1-phosphate (R03232, EC 2.7.1.202). Catalysed by fructose PTS system EIIBC or EIIC component: CY43_11845, CY43_16955, CY43_20220.
* alpha-D-Glucose <=> beta-D-Glucose (R01602, EC 5.1.3.3). Catalysed by aldose 1-epimerase: galM, CY43_21010.
* beta-D-Glucose <=> beta-D-Glucose 6-phosphate. ATP + beta-D-Glucose <=> ADP + beta-D-Glucose 6-phosphate (R01600, EC 2.7.1.2). Catalysed by glucokinase: glk.
* alpha-D-Glucose 6-phosphate <=> alpha-D-Glucose. Protein N(pi)-phospho-L-histidine + D-Glucose <=> Protein histidine + alpha-D-Glucose 6-phosphate (R02738, EC 2.7.1.199). Catalysed by sugar PTS system EIIA component: CY43_13020; glucose PTS system EIICB or EIICBA component: CY43_06130; glucose PTS system EIICBA or EIICB component: CY43_14410.
* CTP <=> CMP. CTP + H2O <=> CMP + Diphosphate (R00515, EC 3.6.1.65, 3.6.1.9, 3.6.1.-). Catalysed by nucleoside triphosphate diphosphatase: mazG; nucleoside triphosphate pyrophosphatase: CY43_17555; (d)CTP diphosphatase: CY43_06625.
* CMP <=> Cytosine. CMP + H2O <=> Cytosine + D-Ribose 5-phosphate (R00510, EC 3.2.2.10). Catalysed by pyrimidine/purine-5'-nucleotide nucleosidase: CY43_15490.
* CMP <=> Cytidine. CMP + H2O <=> Cytidine + Orthophosphate (R00511, EC 3.1.3.5, 3.1.3.-). Catalysed by 5'-nucleotidase: CY43_03695; 5'/3'-nucleotidase: surE; pyrimidine 5'-nucleotidase: CY43_23725.
* Cytidine <=> Uridine. Cytidine + H2O <=> Uridine + Ammonia (R01878, EC 3.5.4.5). Catalysed by cytidine deaminase: CY43_11740.
* Uridine <=> Uracil. Uridine + H2O <=> Uracil + D-Ribose (R01080, EC 3.2.2.3, 3.2.2.8). Catalysed by pyrimidine-specific ribonucleoside hydrolase: rihA (CY43_03595); non-specific riboncleoside hydrolase: CY43_00250.
* Uracil <=> Cytosine. Cytosine + H2O <=> Uracil + Ammonia (R00974, EC 3.5.4.1). Catalysed by cytosine/creatinine deaminase: CY43_17365.
* Cytidine <=> Cytosine. Cytidine + H2O <=> Cytosine + D-Ribose (R02137, EC 3.2.2.8). Catalysed by pyrimidine-specific ribonucleoside hydrolase: rihA; non-specific riboncleoside hydrolase: CY43_00250.
* Cytidine <=> Cytosine. Cytidine + Orthophosphate <=> Cytosine + alpha-D-Ribose 1-phosphate (R02296, EC 2.4.2.2). Catalysed by purine/pyrimidine-nucleoside phosphorylase: CY43_02280.
* CMP <=> Cytidine. ATP + Cytidine <=> ADP + CMP (R00513, EC 2.7.1.48). Catalysed by uridine kinase: CY43_11440.
* CMP <=> Cytidine. UTP + Cytidine <=> UDP + CMP (R00516). Catalysed by uridine kinase: CY43_11440.
* CMP <=> Cytidine. GTP + Cytidine <=> GDP + CMP (R00517, EC 2.7.1.48). Catalysed by uridine kinase: CY43_11440.
* CMP <=> Cytidine. dATP + Cytidine <=> dADP + CMP (R01548). Catalysed by uridine kinase: CY43_11440.
* CMP <=> Cytidine. dGTP + Cytidine <=> dGDP + CMP (R02091). Catalysed by uridine kinase: CY43_11440.
* CMP <=> Cytidine. dCTP + Cytidine <=> dCDP + CMP (R02371). Catalysed by uridine kinase: CY43_11440.
* CMP <=> Cytidine. dUTP + Cytidine <=> dUDP + CMP (R02372). Catalysed by uridine kinase: CY43_11440.
* CDP <=> CMP. ATP + CMP <=> ADP + CDP (R00512, EC 2.7.4.25). Catalysed by CMP/dCMP kinase: cmk (CY43_05010).
* dCTP <=> dCMP. dCTP + H2O <=> dCMP + Diphosphate (R01668, EC 3.6.1.65). Catalysed by (d)CTP diphosphatase: CY43_06625.
* dCTP <=> dUTP. dCTP + H2O <=> dUTP + Ammonia (R02325, EC 3.5.4.13). Catalysed by dCTP deaminase: CY43_11435.
* dUDP <=> dUMP. ATP + dUMP <=> ADP + dUDP (R02098, EC 2.7.4.9). Catalysed by dTMP kinase: CY43_06115.
* dUTP <=> UTP. UTP + Formate <=> dUTP + CO2 + H2O (R11635, EC 1.1.98.6). Catalysed by ribonucleoside-triphosphate reductase (formate): CY43_23190.
* CTP <=> dCTP. CTP + Formate <=> dCTP + CO2 + H2O (R11636, EC 1.1.98.6). Catalysed by ribonucleoside-triphosphate reductase (formate): CY43_23190.
* Glutaconyl-1-CoA <=> Crotonoyl-CoA. Glutaconyl-1-CoA <=> Crotonoyl-CoA + CO2 (R03028, EC 1.3.8.6, 7.2.4.5). Catalysed by carboxybiotin decarboxylase: CY43_00265, CY43_04140, CY43_17450.
* D-Lysine <=> Cadaverine. D-Lysine <=> Cadaverine + CO2 (R12305, EC 4.1.1.116). Catalysed by D-ornithine/D-lysine decarboxylase: CY43_12630.
* L-Serine <=> D-Serine (R00589, EC 5.1.1.10). Catalysed by amino-acid racemase: CY43_15720.
* D-Serine <=> Pyruvate. D-Serine <=> Pyruvate + Ammonia (R00221, EC 4.3.1.18). Catalysed by D-serine dehydratase: CY43_19725.
* L-Serine <=> Dehydroalanine. L-Serine <=> Dehydroalanine + H2O (R00590, EC 4.3.1.17). Catalysed by L-serine dehydratase: CY43_09325, CY43_11805, CY43_15500, CY43_16885.
* L-Serine <=> 5,10-Methylenetetrahydromethanopterin. L-Serine + 5,6,7,8-Tetrahydromethanopterin <=> 5,10-Methylenetetrahydromethanopterin + Glycine + H2O (R09099, EC 2.1.2.1). Catalysed by glycine hydroxymethyltransferase: CY43_13635.
* D-Glycerate <=> 2-Hydroxy-3-oxopropanoate. D-Glycerate + NAD+ <=> 2-Hydroxy-3-oxopropanoate + NADH + H+ (R01745, EC 1.1.1.60). Catalysed by 2-hydroxy-3-oxopropionate reductase: garR (CY43_16920).
* D-Glycerate <=> 2-Hydroxy-3-oxopropanoate. D-Glycerate + NADP+ <=> 2-Hydroxy-3-oxopropanoate + NADPH + H+ (R01747, EC 1.1.1.60). Catalysed by 2-hydroxy-3-oxopropionate reductase: garR.
* Chitobiose <=> N-Acetyl-D-glucosamine. Chitobiose + H2O <=> 2 N-Acetyl-D-glucosamine (R00022, EC 3.2.1.52). Catalysed by beta-N-acetylhexosaminidase: CY43_06160.
* Uroporphyrinogen I <=> Coproporphyrinogen I. Uroporphyrinogen I <=> Coproporphyrinogen I + 4 CO2 (R04972, EC 4.1.1.37). Catalysed by uroporphyrinogen decarboxylase: hemE.
* Heme <=> Heme O. Heme + H2O + trans,trans-Farnesyl diphosphate <=> Heme O + Diphosphate (R07411, EC 2.5.1.141). Catalysed by heme o synthase: CY43_02535.
* Hydroxyproline <=> L-1-Pyrroline-3-hydroxy-5-carboxylate. Hydroxyproline + NAD+ <=> L-1-Pyrroline-3-hydroxy-5-carboxylate + NADH + H+ (R03291, EC 1.5.1.2). Catalysed by pyrroline-5-carboxylate reductase: CY43_02255.
* Hydroxyproline <=> L-1-Pyrroline-3-hydroxy-5-carboxylate. Hydroxyproline + NADP+ <=> L-1-Pyrroline-3-hydroxy-5-carboxylate + NADPH + H+ (R03293, EC 1.5.1.2). Catalysed by pyrroline-5-carboxylate reductase: CY43_02255.
* alpha-D-Ribose 1-phosphate <=> D-Ribose 5-phosphate (R01057, EC 5.4.2.2, 5.4.2.7). Catalysed by phosphoglucomutase: CY43_03780; phosphopentomutase: CY43_23775.
* UMP <=> UTP. UTP + H2O <=> UMP + Diphosphate (R00662, EC 3.6.1.9, 3.6.1.-). Catalysed by nucleoside triphosphate diphosphatase: mazG; nucleoside triphosphate pyrophosphatase: CY43_17555; UTP pyrophosphatase: CY43_16790.
* UMP <=> Uridine. UMP + H2O <=> Uridine + Orthophosphate (R00963, EC 3.1.3.5, 3.1.3.-). Catalysed by 5'-nucleotidase: CY43_03695; 5'/3'-nucleotidase: surE; pyrimidine 5'-nucleotidase: CY43_23725.
* UMP <=> Uracil. UMP + Diphosphate <=> Uracil + 5-Phospho-alpha-D-ribose 1-diphosphate (R00966, EC 2.4.2.9). Catalysed by uracil phosphoribosyltransferase: upp (CY43_13350).
* UMP <=> Uridine. UTP + Uridine <=> UDP + UMP (R00967). Catalysed by uridine kinase: CY43_11440.
* UMP <=> Uridine. GTP + Uridine <=> GDP + UMP (R00968, EC 2.7.1.48). Catalysed by uridine kinase: CY43_11440.
* UMP <=> Uridine. ITP + Uridine <=> IDP + UMP (R00970). Catalysed by uridine kinase: CY43_11440.
* UMP <=> Uridine. dGTP + Uridine <=> dGDP + UMP (R01880). Catalysed by uridine kinase: CY43_11440.
* UMP <=> Uridine. dTTP + Uridine <=> dTDP + UMP (R02097). Catalysed by uridine kinase: CY43_11440.
* UMP <=> Uridine. dCTP + Uridine <=> dCDP + UMP (R02327). Catalysed by uridine kinase: CY43_11440.
* UMP <=> Uridine. dUTP + Uridine <=> dUDP + UMP (R02332). Catalysed by uridine kinase: CY43_11440.
* UMP <=> Uracil. UMP + H2O <=> Uracil + D-Ribose 5-phosphate (R12955, EC 3.2.2.10). Catalysed by pyrimidine/purine-5'-nucleotide nucleosidase: CY43_15490.
* Riboflavin <=> FMN. FMN + H2O <=> Riboflavin + Orthophosphate (R00548, EC 3.1.3.102, 3.1.3.2). Catalysed by acid phosphatase (class B): aphA (CY43_22185); acid phosphatase (class A): CY43_22520; FMN hydrolase / 5-amino-6-(5-phospho-D-ribitylamino)uracil phosphatase: CY43_04645; FMN hydrolase / 5-amino-6-(5-phospho-D-ribitylamino)uracil phosphatase: CY43_20670.
* Thiamin diphosphate <=> Thiamin monophosphate. Thiamin diphosphate + H2O <=> Thiamin monophosphate + Orthophosphate (R00615, EC 3.6.1.-). Catalysed by ribosome biogenesis GTPase / thiamine phosphate phosphatase: CY43_22680.
* Thiamin diphosphate <=> Thiamin triphosphate. Thiamin diphosphate + ADP <=> Thiamin triphosphate + AMP (R11319, EC 2.7.4.3). Catalysed by adenylate kinase: adk.
* Inositol 1-phosphate <=> myo-Inositol. Inositol 1-phosphate + H2O <=> myo-Inositol + Orthophosphate (R01185, EC 3.1.3.25). Catalysed by myo-inositol-1(or 4)-monophosphatase: CY43_13590.
* myo-Inositol <=> 2,4,6/3,5-Pentahydroxycyclohexanone. myo-Inositol + NAD+ <=> 2,4,6/3,5-Pentahydroxycyclohexanone + NADH + H+ (R01183, EC 1.1.1.18). Catalysed by myo-inositol 2-dehydrogenase / D-chiro-inositol 1-dehydrogenase: CY43_23060, CY43_23095.
* 2,4,6/3,5-Pentahydroxycyclohexanone <=> 3D-3,5/4-Trihydroxycyclohexane-1,2-dione. 2,4,6/3,5-Pentahydroxycyclohexanone <=> 3D-3,5/4-Trihydroxycyclohexane-1,2-dione + H2O (R02782, EC 4.2.1.44). Catalysed by inosose dehydratase: CY43_23055.
* 5-Deoxy-D-glucuronate <=> 2-Deoxy-5-keto-D-gluconic acid (R08503, EC 5.3.1.30). Catalysed by 5-deoxy-glucuronate isomerase: CY43_23040.
* Menaquinone <=> Menaquinol. Menaquinone + H+ + NADH <=> Menaquinol + NAD+ (R02964, EC 1.6.5.2). Catalysed by NAD(P)H dehydrogenase (quinone): CY43_05710; NAD(P)H dehydrogenase (quinone): CY43_22935.
* 2-Polyprenyl-6-methoxyphenol <=> 2-Polyprenyl-6-methoxy-1,4-benzoquinone. 2-Polyprenyl-6-methoxyphenol + Oxygen <=> 2-Polyprenyl-6-methoxy-1,4-benzoquinone + H2O (R08773, EC 1.14.13.-). Catalysed by 2-octaprenyl-6-methoxyphenol hydroxylase: CY43_15940.
* 2-Polyprenyl-6-methoxy-1,4-benzoquinone <=> 2-Polyprenyl-3-methyl-6-methoxy-1,4-benzoquinone. 2-Polyprenyl-6-methoxy-1,4-benzoquinone + S-Adenosyl-L-methionine <=> 2-Polyprenyl-3-methyl-6-methoxy-1,4-benzoquinone + S-Adenosyl-L-homocysteine (R08774). Catalysed by demethylmenaquinone methyltransferase / 2-methoxy-6-polyprenyl-1,4-benzoquinol methylase: ubiE.
* 2-Polyprenyl-3-methyl-6-methoxy-1,4-benzoquinone <=> 2-Polyprenyl-3-methyl-5-hydroxy-6-methoxy-1,4-benzoquinone. 2-Polyprenyl-3-methyl-6-methoxy-1,4-benzoquinone + Reduced acceptor + Oxygen <=> 2-Polyprenyl-3-methyl-5-hydroxy-6-methoxy-1,4-benzoquinone + Acceptor + H2O (R08775, EC 1.14.13.-). Catalysed by 3-demethoxyubiquinol 3-hydroxylase: ubiF.
* Links Ubiquinol and Ubiquinone. 2 Ubiquinol + Oxygen + 4 H+ <=> 2 Ubiquinone + 2 H2O + 4 H+ (R11325, EC 7.1.1.7). Catalysed by cytochrome bd ubiquinol oxidase subunit I: CY43_02120, CY43_03995, CY43_09155; cytochrome bd ubiquinol oxidase subunit II: CY43_02125, CY43_04000, CY43_09160.
* Links Ubiquinol and Ubiquinone. 2 Ubiquinol + Oxygen + 8 H+ <=> 2 Ubiquinone + 2 H2O + 8 H+ (R11335, EC 7.1.1.3). Catalysed by cytochrome o ubiquinol oxidase subunit II: CY43_02555; cytochrome o ubiquinol oxidase subunit I: CY43_02550.
* meso-2,6-Diaminoheptanedioate <=> UDP-N-acetylmuramoyl-L-alanyl-gamma-D-glutamyl-meso-2,6-diaminopimelate. ATP + UDP-N-acetylmuramoyl-L-alanyl-D-glutamate + meso-2,6-Diaminoheptanedioate <=> ADP + Orthophosphate + UDP-N-acetylmuramoyl-L-alanyl-gamma-D-glutamyl-meso-2,6-diaminopimelate (R02788, EC 6.3.2.13). Catalysed by UDP-N-acetylmuramoyl-L-alanyl-D-glutamate--2,6-diaminopimelate ligase: murE (CY43_00610).
* UDP-N-acetylmuramoyl-L-alanyl-gamma-D-glutamyl-meso-2,6-diaminopimelate <=> UDP-N-acetylmuramoyl-L-alanyl-D-glutamyl-6-carboxy-L-lysyl-D-alanyl-D-alanine. ATP + UDP-N-acetylmuramoyl-L-alanyl-gamma-D-glutamyl-meso-2,6-diaminopimelate + D-Alanyl-D-alanine <=> ADP + Orthophosphate + UDP-N-acetylmuramoyl-L-alanyl-D-glutamyl-6-carboxy-L-lysyl-D-alanyl-D-alanine (R04617, EC 6.3.2.10). Catalysed by UDP-N-acetylmuramoyl-tripeptide--D-alanyl-D-alanine ligase: murF (CY43_00615).
* UDP-N-acetylmuramoyl-L-alanyl-D-glutamyl-6-carboxy-L-lysyl-D-alanyl-D-alanine <=> Undecaprenyl-diphospho-N-acetylmuramoyl-L-alanyl-D-glutamyl-meso-2,6-diaminopimeloyl-D-alanyl-D-alanine. UDP-N-acetylmuramoyl-L-alanyl-D-glutamyl-6-carboxy-L-lysyl-D-alanyl-D-alanine + di-trans,poly-cis-Undecaprenyl phosphate <=> UMP + Undecaprenyl-diphospho-N-acetylmuramoyl-L-alanyl-D-glutamyl-meso-2,6-diaminopimeloyl-D-alanyl-D-alanine (R05630, EC 2.7.8.13). Catalysed by phospho-N-acetylmuramoyl-pentapeptide-transferase: mraY (CY43_00620).
* Undecaprenyl-diphospho-N-acetylmuramoyl-L-alanyl-D-glutamyl-meso-2,6-diaminopimeloyl-D-alanyl-D-alanine <=> Undecaprenyl-diphospho-N-acetylmuramoyl-(N-acetylglucosamine)-L-alanyl-D-glutamyl-meso-2,6-diaminopimeloyl-D-alanyl-D-alanine. Undecaprenyl-diphospho-N-acetylmuramoyl-L-alanyl-D-glutamyl-meso-2,6-diaminopimeloyl-D-alanyl-D-alanine + UDP-N-acetyl-alpha-D-glucosamine <=> Undecaprenyl-diphospho-N-acetylmuramoyl-(N-acetylglucosamine)-L-alanyl-D-glutamyl-meso-2,6-diaminopimeloyl-D-alanyl-D-alanine + UDP (R05032, EC 2.4.1.227). Catalysed by UDP-N-acetylglucosamine--N-acetylmuramyl-(pentapeptide) pyrophosphoryl-undecaprenol N-acetylglucosamine transferase: murG (CY43_00635).
* UDP-glucose <=> D-Glucose 1-phosphate. UDP-glucose + H2O <=> UMP + D-Glucose 1-phosphate (R00287, EC 3.6.1.9). Catalysed by nucleoside triphosphate diphosphatase: mazG.
* Sucrose <=> D-Glucose + D-Fructose. Sucrose + H2O <=> D-Fructose + D-Glucose (R00801, EC 3.2.1.20). Catalysed by alpha-glucosidase: CY43_02340.
* alpha,alpha-Trehalose <=> D-Glucose. alpha,alpha-Trehalose + H2O <=> 2 D-Glucose (R00010, EC 3.2.1.28). Catalysed by alpha,alpha-trehalase: treA (CY43_09175), treF (CY43_18700).
* UDP-glucose <=> alpha,alpha'-Trehalose 6-phosphate. UDP-glucose + alpha-D-Glucose 6-phosphate <=> UDP + alpha,alpha'-Trehalose 6-phosphate (R02737, EC 2.4.1.15). Catalysed by trehalose 6-phosphate synthase: CY43_10165.
* alpha,alpha'-Trehalose 6-phosphate <=> D-Glucose. H2O + alpha,alpha'-Trehalose 6-phosphate <=> D-Glucose + D-Glucose 6-phosphate (R00837, EC 3.2.1.93). Catalysed by trehalose-6-phosphate hydrolase: CY43_23195.
* alpha,alpha'-Trehalose 6-phosphate <=> alpha,alpha-Trehalose. alpha,alpha'-Trehalose 6-phosphate + H2O <=> alpha,alpha-Trehalose + Orthophosphate (R02778, EC 3.1.3.12). Catalysed by trehalose 6-phosphate phosphatase: CY43_10170.
* UDP-glucose <=> Cellulose. UDP-glucose + Cellulose <=> UDP + Cellulose (R02889, EC 2.4.1.12). Catalysed by cellulose synthase (UDP-forming): bcsA (CY43_18780).
* Cellobiose <=> D-Glucose. Cellobiose + H2O <=> 2 D-Glucose (R00306, EC 3.2.1.21). Catalysed by beta-glucosidase: CY43_11655.
* Cellodextrin <=> Cellobiose. Cellodextrin + (n-2) H2O <=> (n-2) D-Glucose + Cellobiose (R02887, EC 3.2.1.21). Catalysed by beta-glucosidase: CY43_11655.
* beta-D-Glucoside <=> D-Glucose. beta-D-Glucoside + H2O <=> D-Glucose + ROH (R03527, EC 3.2.1.21). Catalysed by beta-glucosidase: CY43_11655.
* D-Glucarate <=> 5-Dehydro-4-deoxy-D-glucarate. D-Glucarate <=> 5-Dehydro-4-deoxy-D-glucarate + H2O (R02752, EC 4.2.1.40). Catalysed by glucarate dehydratase: gudD (CY43_15445).
* 5-Dehydro-4-deoxy-D-glucarate <=> 2-Hydroxy-3-oxopropanoate. 5-Dehydro-4-deoxy-D-glucarate <=> Pyruvate + 2-Hydroxy-3-oxopropanoate (R02754, EC 4.1.2.20). Catalysed by 2-dehydro-3-deoxyglucarate aldolase: CY43_16925.
* D-Glucarate <=> 2-Dehydro-3-deoxy-D-glucarate. D-Glucarate <=> 2-Dehydro-3-deoxy-D-glucarate + H2O (R08056, EC 4.2.1.40). Catalysed by glucarate dehydratase: gudD.
* L-Gulonate <=> D-Fructuronate. L-Gulonate + NAD+ <=> D-Fructuronate + NADH + H+ (R10848, EC 1.1.1.380). Catalysed by L-gulonate 5-dehydrogenase: CY43_07670.
* 3-Dehydro-L-gulonate <=> (4R,5S)-4,5,6-Trihydroxy-2,3-dioxohexanoate. 3-Dehydro-L-gulonate + NAD+ <=> (4R,5S)-4,5,6-Trihydroxy-2,3-dioxohexanoate + NADH + H+ (R02637, EC 1.1.1.130). Catalysed by 3-dehydro-L-gulonate 2-dehydrogenase: CY43_19040.
* 3-Dehydro-L-gulonate <=> (4R,5S)-4,5,6-Trihydroxy-2,3-dioxohexanoate. 3-Dehydro-L-gulonate + NADP+ <=> (4R,5S)-4,5,6-Trihydroxy-2,3-dioxohexanoate + NADPH + H+ (R02639, EC 1.1.1.130). Catalysed by 3-dehydro-L-gulonate 2-dehydrogenase: CY43_19040.
* 3-Dehydro-L-gulonate <=> 3-Dehydro-L-gulonate 6-phosphate. 3-Dehydro-L-gulonate + ATP <=> 3-Dehydro-L-gulonate 6-phosphate + ADP (R07127, EC 2.7.1.53). Catalysed by L-xylulokinase: CY43_19070.
* L-Xylulose <=> L-Xylulose 5-phosphate. ATP + L-Xylulose <=> ADP + L-Xylulose 5-phosphate (R01901, EC 2.7.1.53). Catalysed by L-xylulokinase: CY43_19070.
* L-Xylulose <=> L-Xylulose 1-phosphate. ATP + L-Xylulose <=> ADP + L-Xylulose 1-phosphate (R01902, EC 2.7.1.5). Catalysed by rhamnulokinase: CY43_21160.
* L-Xylulose 1-phosphate <=> Glycolaldehyde. L-Xylulose 1-phosphate <=> Glycerone phosphate + Glycolaldehyde (R01785, EC 4.1.2.19). Catalysed by rhamnulose-1-phosphate aldolase: CY43_21150.
* L-Arabinose <=> L-Ribulose (R01761, EC 5.3.1.4). Catalysed by L-arabinose isomerase: CY43_00500.
* O-Succinyl-L-homoserine <=> 2-Oxobutanoate. O-Succinyl-L-homoserine + H2O <=> 2-Oxobutanoate + Succinate + Ammonia (R00999, EC 2.5.1.48). Catalysed by cystathionine gamma-synthase: CY43_21435.
* O-Succinyl-L-homoserine <=> L-Homocysteine. O-Succinyl-L-homoserine + Hydrogen sulfide <=> L-Homocysteine + Succinate (R01288, EC 2.5.1.48). Catalysed by cystathionine gamma-synthase: CY43_21435.
* Indolepyruvate <=> Indole-3-acetaldehyde. Indolepyruvate <=> Indole-3-acetaldehyde + CO2 (R01974, EC 4.1.1.74). Catalysed by indolepyruvate decarboxylase: CY43_12870.
* 3,4-Dihydroxyphenylacetaldehyde <=> 3,4-Dihydroxyphenylacetate. 3,4-Dihydroxyphenylacetaldehyde + NAD+ + H2O <=> 3,4-Dihydroxyphenylacetate + NADH + H+ (R03300, EC 1.2.1.39). Catalysed by phenylacetaldehyde dehydrogenase: CY43_16310.
* 3-Hydroxyanthranilate <=> Cinnavalininate. 2 3-Hydroxyanthranilate + 4 Oxygen <=> Cinnavalininate + 2 Superoxide + 2 Hydrogen peroxide + 2 H+ (R02670, EC 1.11.1.21, 1.11.1.6). Catalysed by catalase: katE (CY43_06715); catalase-peroxidase: CY43_21470.
* Nicotinate D-ribonucleotide <=> Nicotinate. Nicotinate D-ribonucleotide + Diphosphate + ADP + Orthophosphate <=> Nicotinate + 5-Phospho-alpha-D-ribose 1-diphosphate + ATP + H2O + H+ (R01724, EC 6.3.4.21). Catalysed by nicotinate phosphoribosyltransferase: CY43_05135.
* Nicotinate <=> Nicotinamide. Nicotinamide + H2O <=> Nicotinate + Ammonia (R01268, EC 3.5.1.19). Catalysed by nicotinamidase/pyrazinamidase: CY43_06585.
* Nicotinate D-ribonucleotide <=> Deamino-NAD+. Deamino-NAD+ + H2O <=> AMP + Nicotinate D-ribonucleotide (R03004, EC 3.6.1.22, 3.6.1.9). Catalysed by NAD+ diphosphatase: nudC (CY43_21750); nucleoside triphosphate diphosphatase: mazG.
* Nicotinate D-ribonucleotide <=> Nicotinate D-ribonucleoside. Nicotinate D-ribonucleotide + H2O <=> Nicotinate D-ribonucleoside + Orthophosphate (R03346, EC 3.1.3.5). Catalysed by 5'-nucleotidase: CY43_03695; 5'/3'-nucleotidase: surE.
* Nicotinate D-ribonucleoside <=> Nicotinate. Nicotinate D-ribonucleoside + Orthophosphate <=> Nicotinate + alpha-D-Ribose 1-phosphate + H+ (R02295, EC 2.4.2.1). Catalysed by purine-nucleoside phosphorylase: CY43_12960; purine-nucleoside phosphorylase: deoD.
* NAD+ <=> NADP+. ATP + NAD+ <=> ADP + NADP+ (R00104, EC 2.7.1.23). Catalysed by NAD+ kinase: ppnK (CY43_14265).
* NAD+ <=> NADP+. NADPH + NAD+ <=> NADP+ + NADH (R00112, EC 1.6.1.1). Catalysed by NAD(P) transhydrogenase: CY43_21560.
* NAD+ <=> Nicotinamide. NAD+ + Histone N6-acetyl-L-lysine + H2O <=> Nicotinamide + Histone-L-lysine + O-Acetyl-ADP-ribose + H+ (R10633, EC 2.3.1.286). Catalysed by NAD-dependent protein deacetylase/lipoamidase: CY43_06225.
* NAD+ <=> Nicotinamide. NAD+ + Protein N6-acetyl-L-lysine + H2O <=> Nicotinamide + Protein lysine + O-Acetyl-ADP-ribose + H+ (R10634, EC 2.3.1.286). Catalysed by NAD-dependent protein deacetylase/lipoamidase: CY43_06225.
* NAD+ <=> NADP+. NADPH + NAD+ + H+ <=> NADP+ + NADH + H+ (R13176, EC 7.1.1.1). Catalysed by proton-translocating NAD(P)+ transhydrogenase subunit alpha: pntA (CY43_07525); proton-translocating NAD(P)+ transhydrogenase subunit beta: pntB (CY43_07530).
* dGDP <=> dGTP. dGTP + Pyruvate <=> dGDP + Phosphoenolpyruvate (R01858, EC 2.7.1.40). Catalysed by pyruvate kinase: CY43_07010, CY43_09965.
* dGDP <=> dGMP. ATP + dGMP <=> ADP + dGDP (R02090, EC 2.7.4.8). Catalysed by guanylate kinase: gmk.
* dCDP <=> dCMP. ATP + dCMP <=> ADP + dCDP (R01665, EC 2.7.4.25). Catalysed by CMP/dCMP kinase: cmk.
* 2-(alpha-D-Mannosyl)-3-phosphoglycerate <=> 2-O-(alpha-D-Mannosyl)-D-glycerate. 2-(alpha-D-Mannosyl)-3-phosphoglycerate + H2O <=> 2-O-(alpha-D-Mannosyl)-D-glycerate + Orthophosphate (R05790, EC 3.1.3.70). Catalysed by mannosyl-3-phosphoglycerate phosphatase: CY43_10450.
* L-Alanine <=> D-Alanine (R00401, EC 5.1.1.1). Catalysed by alanine racemase: CY43_09205, alr (CY43_22175).
* Formate <=> CO2. Formate + NAD+ <=> H+ + CO2 + NADH (R00519, EC 1.17.1.9). Catalysed by formate dehydrogenase major subunit: CY43_21100, CY43_21105; formate dehydrogenase iron-sulfur subunit: CY43_21095; formate dehydrogenase subunit gamma: CY43_21090.
* L-Citrulline <=> L-Arginine. L-Arginine + H2O <=> L-Citrulline + Ammonia (R00552, EC 3.5.3.6). Catalysed by arginine deiminase: CY43_23265.
* L-Arginine <=> D-Arginine (R00567, EC 5.1.1.10). Catalysed by amino-acid racemase: CY43_15720.
* Indole <=> L-Tryptophan. L-Serine + Indole <=> L-Tryptophan + H2O (R00674, EC 4.2.1.20). Catalysed by tryptophan synthase alpha chain: CY43_08825; tryptophan synthase beta chain: CY43_08820.
* 3-Dehydroshikimate <=> Shikimate. Shikimate + NAD+ <=> 3-Dehydroshikimate + NADH + H+ (R06847, EC 1.1.1.282). Catalysed by quinate/shikimate dehydrogenase: CY43_06920.
